Pathway: Microbial metabolism in diverse environments - Parvularcula bermudensis
KEGG pathway pbr01120
Organism: Parvularcula bermudensis (Prokaryotes > Bacteria > Alphaproteobacteria > Parvularcula)
Projected from a reference pathway through KEGG orthologs, so not all of it need apply to this organism.
Only part of this genome's gene assignments is listed here.
Class: Pathway map

## Pentose phosphate pathway, non-oxidative phase, fructose-6P => ribose-5P (module M00007, complete in this genome)
Step 1: D-Fructose 6-phosphate + D-Glyceraldehyde 3-phosphate <=> D-Erythrose 4-phosphate + D-Xylulose 5-phosphate (R01067, EC 2.2.1.1). Catalysed by transketolase: PB2503_02742.
Step 2: D-Erythrose 4-phosphate + D-Fructose 6-phosphate <=> Sedoheptulose 7-phosphate + D-Glyceraldehyde 3-phosphate. Sedoheptulose 7-phosphate + D-Glyceraldehyde 3-phosphate <=> D-Erythrose 4-phosphate + D-Fructose 6-phosphate (R08575, EC 2.2.1.2). Catalysed by transaldolase: PB2503_08659.
Step 3: Sedoheptulose 7-phosphate + D-Glyceraldehyde 3-phosphate <=> D-Ribose 5-phosphate + D-Xylulose 5-phosphate (R01641, EC 2.2.1.1). Catalysed by transketolase: PB2503_02742.
Step 4: D-Xylulose 5-phosphate <=> D-Ribulose 5-phosphate. D-Ribulose 5-phosphate <=> D-Xylulose 5-phosphate (R01529, EC 5.1.3.1). Catalysed by ribulose-phosphate 3-epimerase: PB2503_02907.
Step 5: D-Ribulose 5-phosphate <=> D-Ribose 5-phosphate. D-Ribose 5-phosphate <=> D-Ribulose 5-phosphate (R01056, EC 5.3.1.6). Catalysed by ribose 5-phosphate isomerase A: PB2503_08534.

## Assimilatory nitrate reduction, nitrate => ammonia (module M00531, complete in this genome)
Step 1: Nitrate <=> Nitrite. Reaction R00791 or R00794 or R00796 or R00798.
Step 2: Nitrite <=> Ammonia. Ammonia + 3 NAD+ + 2 H2O <=> Nitrite + 3 NADH + 3 H+ (R00787, EC 1.7.1.4). Catalysed by nitrite reductase [NAD(P)H] small subunit: PB2503_13594; nitrite reductase [NAD(P)H] large subunit: PB2503_13599. Alternatively: Ammonia + 3 NADP+ + 2 H2O <=> Nitrite + 3 NADPH + 3 H+ (R00789, EC 1.7.1.4). Catalysed by nitrite reductase [NAD(P)H] small subunit: PB2503_13594; nitrite reductase [NAD(P)H] large subunit: PB2503_13599.

## CAM (Crassulacean acid metabolism), light (module M00169, complete in this genome)
Step 1: (S)-Malate <=> Pyruvate + CO2. (S)-Malate + NADP+ <=> Pyruvate + CO2 + NADPH + H+ (R00216, EC 1.1.1.40). Catalysed by malate dehydrogenase (oxaloacetate-decarboxylating)(NADP+): PB2503_04852.
Step 2: Pyruvate <=> Phosphoenolpyruvate. ATP + Pyruvate + Orthophosphate <=> AMP + Phosphoenolpyruvate + Diphosphate (R00206, EC 2.7.9.1). Catalysed by pyruvate, orthophosphate dikinase: PB2503_02582.

## Reductive pentose phosphate cycle (Calvin cycle) (module M00165, partly present)
Step 1: CO2 + D-Ribulose 1,5-bisphosphate <=> 3-Phospho-D-glycerate. Reaction R00024.
Step 2: 3-Phospho-D-glycerate <=> 3-Phospho-D-glyceroyl phosphate. ATP + 3-Phospho-D-glycerate <=> ADP + 3-Phospho-D-glyceroyl phosphate (R01512, EC 2.7.2.3). Catalysed by phosphoglycerate kinase: PB2503_02732.
Step 3: 3-Phospho-D-glyceroyl phosphate <=> D-Glyceraldehyde 3-phosphate. D-Glyceraldehyde 3-phosphate + Orthophosphate + NAD+ <=> 3-Phospho-D-glyceroyl phosphate + NADH + H+ (R01061, EC 1.2.1.12). Catalysed by glyceraldehyde 3-phosphate dehydrogenase (phosphorylating): PB2503_02737.
Step 4: D-Glyceraldehyde 3-phosphate <=> Glycerone phosphate (R01015, EC 5.3.1.1). Catalysed by triosephosphate isomerase (TIM): PB2503_13224.
Step 5: D-Glyceraldehyde 3-phosphate + Glycerone phosphate <=> D-Fructose 1,6-bisphosphate. D-Fructose 1,6-bisphosphate <=> Glycerone phosphate + D-Glyceraldehyde 3-phosphate (R01068, EC 4.1.2.13). Catalysed by fructose-bisphosphate aldolase, class I: PB2503_02727.
Step 6: D-Fructose 1,6-bisphosphate <=> D-Fructose 6-phosphate. D-Fructose 1,6-bisphosphate + H2O <=> D-Fructose 6-phosphate + Orthophosphate (R00762, EC 3.1.3.11). Catalysed by fructose-1,6-bisphosphatase II / sedoheptulose-1,7-bisphosphatase: PB2503_10214.
Step 7: D-Fructose 6-phosphate + D-Glyceraldehyde 3-phosphate <=> D-Erythrose 4-phosphate + D-Xylulose 5-phosphate. Reaction R01067 (PB2503_02742), as in step 1 of module M00007.
Step 8: D-Erythrose 4-phosphate + Glycerone phosphate <=> Sedoheptulose 1,7-bisphosphate. Sedoheptulose 1,7-bisphosphate <=> Glycerone phosphate + D-Erythrose 4-phosphate (R01829, EC 4.1.2.13). Catalysed by fructose-bisphosphate aldolase, class I: PB2503_02727.
Step 9: From the product of step 7: D-Erythrose 4-phosphate + D-Fructose 6-phosphate <=> Sedoheptulose 7-phosphate + D-Glyceraldehyde 3-phosphate. Reaction R08575 (PB2503_08659), as in step 2 of module M00007.
Step 10: From the product of step 8: Sedoheptulose 1,7-bisphosphate <=> Sedoheptulose 7-phosphate. Sedoheptulose 1,7-bisphosphate + H2O <=> Sedoheptulose 7-phosphate + Orthophosphate (R01845, EC 3.1.3.11, 3.1.3.37). Catalysed by fructose-1,6-bisphosphatase II / sedoheptulose-1,7-bisphosphatase: PB2503_10214.
Step 11: Sedoheptulose 7-phosphate + D-Glyceraldehyde 3-phosphate <=> D-Ribose 5-phosphate + D-Xylulose 5-phosphate. Reaction R01641 (PB2503_02742), as in step 3 of module M00007.
Step 12: D-Ribose 5-phosphate <=> D-Ribulose 5-phosphate. Reaction R01056 (PB2503_08534), as in step 5 of module M00007.
Step 13: From the product of step 11: D-Xylulose 5-phosphate <=> D-Ribulose 5-phosphate. Reaction R01529 (PB2503_02907), as in step 4 of module M00007.
Step 14: D-Ribulose 5-phosphate <=> D-Ribulose 1,5-bisphosphate. Reaction R01523.

## Pentose phosphate pathway (Pentose phosphate cycle) (module M00004, partly present)
Step 1: beta-D-Glucose 6-phosphate <=> D-Glucono-1,5-lactone 6-phosphate. Reaction R02736 or R10907.
Step 2: D-Glucono-1,5-lactone 6-phosphate <=> 6-Phospho-D-gluconate. Reaction R02035.
Step 3: 6-Phospho-D-gluconate <=> D-Ribulose 5-phosphate. Reaction R01528 or R10221.
Step 4: D-Ribulose 5-phosphate <=> D-Xylulose 5-phosphate. Reaction R01529 (PB2503_02907), as in step 4 of module M00007.
Step 5: From the product of step 3: D-Ribulose 5-phosphate <=> D-Ribose 5-phosphate. Reaction R01056 (PB2503_08534), as in step 5 of module M00007.
Step 6: D-Ribose 5-phosphate + D-Xylulose 5-phosphate <=> Sedoheptulose 7-phosphate + D-Glyceraldehyde 3-phosphate. Reaction R01641 (PB2503_02742), as in step 3 of module M00007.
Step 7: Sedoheptulose 7-phosphate + D-Glyceraldehyde 3-phosphate <=> D-Erythrose 4-phosphate + D-Fructose 6-phosphate. Reaction R08575 (PB2503_08659), as in step 2 of module M00007.
Step 8: D-Erythrose 4-phosphate + D-Xylulose 5-phosphate <=> D-Fructose 6-phosphate + D-Glyceraldehyde 3-phosphate. Reaction R01067 (PB2503_02742), as in step 1 of module M00007.
Step 9: D-Fructose 6-phosphate <=> alpha-D-Glucose 6-phosphate. alpha-D-Glucose 6-phosphate <=> D-Fructose 6-phosphate (R13199, EC 5.3.1.9). Catalysed by glucose-6-phosphate isomerase: PB2503_03287.
Step 10: alpha-D-Glucose 6-phosphate <=> beta-D-Glucose 6-phosphate (R02739, EC 5.3.1.9). Catalysed by glucose-6-phosphate isomerase: PB2503_03287.

## Assimilatory sulfate reduction, sulfate => H2S (module M00176, partly present)
Step 1: Sulfate <=> Adenylyl sulfate. ATP + Sulfate <=> Diphosphate + Adenylyl sulfate (R00529, EC 2.7.7.4). Catalysed by bifunctional enzyme CysN/CysC: PB2503_01962; sulfate adenylyltransferase subunit 2: PB2503_01957, PB2503_13519.
Step 2: Adenylyl sulfate <=> 3'-Phosphoadenylyl sulfate. ATP + Adenylyl sulfate <=> ADP + 3'-Phosphoadenylyl sulfate (R00509, EC 2.7.1.25). Catalysed by bifunctional enzyme CysN/CysC: PB2503_01962.
Step 3: 3'-Phosphoadenylyl sulfate <=> Sulfite. Thioredoxin + 3'-Phosphoadenylyl sulfate <=> Thioredoxin disulfide + Sulfite + Adenosine 3',5'-bisphosphate (R02021, EC 1.8.4.8). Catalysed by phosphoadenosine phosphosulfate reductase: PB2503_04982.
Step 4: Sulfite <=> Hydrogen sulfide. Hydrogen sulfide + 3 NADP+ + 3 H2O <=> Sulfite + 3 NADPH + 3 H+ (R00858, EC 1.8.1.2). Catalysed by sulfite reductase (NADPH) hemoprotein beta-component: PB2503_04972.

## Further reactions
- Acetyl-CoA <=> Malonyl-CoA. ATP + Acetyl-CoA + HCO3- <=> ADP + Orthophosphate + Malonyl-CoA (R00742, EC 6.4.1.2). Catalysed by acetyl-CoA carboxylase, biotin carboxylase subunit: PB2503_09759; acetyl-CoA carboxylase carboxyl transferase subunit alpha: PB2503_09599; acetyl-CoA carboxylase carboxyl transferase subunit beta: PB2503_04582.
- 3-Hydroxypropionyl-CoA <=> Propenoyl-CoA. 3-Hydroxypropionyl-CoA <=> Propenoyl-CoA + H2O (R03045, EC 4.2.1.17). Catalysed by 3-hydroxyacyl-CoA dehydrogenase / enoyl-CoA hydratase / 3-hydroxybutyryl-CoA epimerase: PB2503_07067.
- Succinate <=> Fumarate. Quinone + Succinate <=> Hydroquinone + Fumarate (R02164, EC 1.3.5.1). Catalysed by succinate dehydrogenase flavoprotein subunit: PB2503_04817; succinate dehydrogenase iron-sulfur subunit: PB2503_04802; succinate dehydrogenase cytochrome b subunit: PB2503_04827; succinate dehydrogenase membrane anchor subunit: PB2503_04822.
- Crotonoyl-CoA <=> (S)-3-Hydroxybutanoyl-CoA. (S)-3-Hydroxybutanoyl-CoA <=> Crotonoyl-CoA + H2O (R03026, EC 4.2.1.17). Catalysed by 3-hydroxyacyl-CoA dehydrogenase / enoyl-CoA hydratase / 3-hydroxybutyryl-CoA epimerase: PB2503_07067.
- (S)-3-Hydroxybutanoyl-CoA <=> Acetoacetyl-CoA. (S)-3-Hydroxybutanoyl-CoA + NAD+ <=> Acetoacetyl-CoA + NADH + H+ (R01975, EC 1.1.1.35). Catalysed by 3-hydroxyacyl-CoA dehydrogenase / enoyl-CoA hydratase / 3-hydroxybutyryl-CoA epimerase: PB2503_07067.
- Acetoacetyl-CoA <=> Acetyl-CoA. 2 Acetyl-CoA <=> CoA + Acetoacetyl-CoA (R00238, EC 2.3.1.16, 2.3.1.9). Catalysed by acetyl-CoA C-acetyltransferase: PB2503_01572, PB2503_02042, PB2503_07062.
- Oxaloacetate <=> (S)-Malate. (S)-Malate + NAD+ <=> Oxaloacetate + NADH + H+ (R00342, EC 1.1.1.37). Catalysed by malate dehydrogenase: PB2503_01232.
- Succinate <=> Succinyl-CoA. ATP + Succinate + CoA <=> ADP + Orthophosphate + Succinyl-CoA (R00405, EC 6.2.1.5). Catalysed by succinyl-CoA synthetase alpha subunit: PB2503_10054; succinyl-CoA synthetase beta subunit: PB2503_10354.
- 2-Oxoglutarate <=> Isocitrate. Isocitrate + NADP+ <=> 2-Oxoglutarate + CO2 + NADPH + H+ (R00267, EC 1.1.1.42). Catalysed by isocitrate dehydrogenase: PB2503_11134.
- Isocitrate <=> cis-Aconitate. Isocitrate <=> cis-Aconitate + H2O (R01900, EC 4.2.1.3). Catalysed by aconitate hydratase A / 2-methylisocitrate dehydratase: PB2503_04032.
- cis-Aconitate <=> Citrate. Citrate <=> cis-Aconitate + H2O (R01325, EC 4.2.1.3). Catalysed by aconitate hydratase A / 2-methylisocitrate dehydratase: PB2503_04032.
- Acetoacetyl-CoA <=> (R)-3-Hydroxybutanoyl-CoA. (R)-3-Hydroxybutanoyl-CoA + NADP+ <=> Acetoacetyl-CoA + NADPH + H+ (R01977, EC 1.1.1.36). Catalysed by acetoacetyl-CoA reductase: PB2503_01567.
- Oxaloacetate + Acetyl-CoA <=> Citrate. Citrate + CoA <=> Acetyl-CoA + H2O + Oxaloacetate (R00351, EC 2.3.3.1, 2.3.3.5). Catalysed by citrate synthase: PB2503_12784; 2-methylcitrate synthase: PB2503_07042.
- Isocitrate <=> Oxalosuccinate. Isocitrate + NADP+ <=> Oxalosuccinate + NADPH + H+ (R01899, EC 1.1.1.42). Catalysed by isocitrate dehydrogenase: PB2503_11134.
- Oxalosuccinate <=> 2-Oxoglutarate. Oxalosuccinate <=> 2-Oxoglutarate + CO2 (R00268, EC 1.1.1.42). Catalysed by isocitrate dehydrogenase: PB2503_11134.
- 2-Oxoglutarate <=> L-Glutamate. L-Glutamate + NADP+ + H2O <=> 2-Oxoglutarate + Ammonia + NADPH + H+ (R00248, EC 1.4.1.13, 1.4.1.3). Catalysed by glutamate dehydrogenase (NAD(P)+): PB2503_02922; glutamate synthase (NADPH) large chain: PB2503_11474; glutamate synthase (NADPH) small chain: PB2503_11469.
- 5-Aminopentanoate <=> 5-Oxopentanoate. 5-Aminopentanoate + 2-Oxoglutarate <=> 5-Oxopentanoate + L-Glutamate (R02274, EC 2.6.1.48). Catalysed by 4-aminobutyrate aminotransferase / (S)-3-amino-2-methylpropionate transaminase / 5-aminovalerate transaminase: PB2503_06917.
- 5-Oxopentanoate <=> Glutarate. 5-Oxopentanoate + NAD+ + H2O <=> Glutarate + NADH + H+ (R02401, EC 1.2.1.20). Catalysed by succinate-semialdehyde dehydrogenase / glutarate-semialdehyde dehydrogenase: PB2503_04757, PB2503_12789.
- Glycine <=> L-Serine. 5,10-Methylenetetrahydrofolate + Glycine + H2O <=> Tetrahydrofolate + L-Serine (R00945, EC 2.1.2.1). Catalysed by glycine hydroxymethyltransferase: PB2503_07157.
- 2-Phospho-D-glycerate <=> Phosphoenolpyruvate. 2-Phospho-D-glycerate <=> Phosphoenolpyruvate + H2O (R00658, EC 4.2.1.11). Catalysed by enolase 1/2/3: PB2503_12024.
- trans-Cinnamate <=> cis-3-(3-Carboxyethenyl)-3,5-cyclohexadiene-1,2-diol. trans-Cinnamate + Oxygen + NADH + H+ <=> cis-3-(3-Carboxyethenyl)-3,5-cyclohexadiene-1,2-diol + NAD+ (R06783, EC 1.14.12.19). Catalysed by 3-phenylpropionate/trans-cinnamate dioxygenase ferredoxin reductase component: PB2503_11479.
- 5-Carboxy-2-pentenoyl-CoA <=> (3S)-3-Hydroxyadipyl-CoA. 5-Carboxy-2-pentenoyl-CoA + H2O <=> (3S)-3-Hydroxyadipyl-CoA (R06942, EC 4.2.1.17). Catalysed by 3-hydroxyacyl-CoA dehydrogenase / enoyl-CoA hydratase / 3-hydroxybutyryl-CoA epimerase: PB2503_07067.
- (3S)-3-Hydroxyadipyl-CoA <=> 3-Oxoadipyl-CoA. (3S)-3-Hydroxyadipyl-CoA + NAD+ <=> 3-Oxoadipyl-CoA + NADH + H+ (R06941, EC 1.1.1.157, 1.1.1.35). Catalysed by 3-hydroxybutyryl-CoA dehydrogenase: PB2503_05247; 3-hydroxyacyl-CoA dehydrogenase / enoyl-CoA hydratase / 3-hydroxybutyryl-CoA epimerase: PB2503_07067.
- 3-Oxoadipyl-CoA <=> Succinyl-CoA. Succinyl-CoA + Acetyl-CoA <=> CoA + 3-Oxoadipyl-CoA (R00829, EC 2.3.1.16). Catalysed by acetyl-CoA acyltransferase: PB2503_02042.
- Acetate <=> Acetyl-CoA. ATP + Acetate + CoA <=> AMP + Diphosphate + Acetyl-CoA (R00235, EC 6.2.1.1). Catalysed by acetyl-CoA synthetase: PB2503_09149, PB2503_09194.
- 10-Formyltetrahydrofolate <=> 5,10-Methenyltetrahydrofolate. 5,10-Methenyltetrahydrofolate + H2O <=> 10-Formyltetrahydrofolate + H+ (R01655, EC 3.5.4.9). Catalysed by methylenetetrahydrofolate dehydrogenase (NADP+) / methenyltetrahydrofolate cyclohydrolase: PB2503_05127.
- 5,10-Methenyltetrahydrofolate <=> 5,10-Methylenetetrahydrofolate. 5,10-Methylenetetrahydrofolate + NADP+ <=> 5,10-Methenyltetrahydrofolate + NADPH (R01220, EC 1.5.1.5). Catalysed by methylenetetrahydrofolate dehydrogenase (NADP+) / methenyltetrahydrofolate cyclohydrolase: PB2503_05127.
- 5,10-Methylenetetrahydrofolate <=> 5-Methyltetrahydrofolate. 5-Methyltetrahydrofolate + NAD+ <=> 5,10-Methylenetetrahydrofolate + NADH + H+ (R07168, EC 1.5.1.54). Catalysed by methylenetetrahydrofolate reductase (NADH): PB2503_02312.
- (2R)-3-Sulfolactate <=> 3-Sulfopyruvate. (2R)-3-Sulfolactate + NAD+ <=> 3-Sulfopyruvate + NADH + H+ (R07136, EC 1.1.1.37). Catalysed by malate dehydrogenase: PB2503_01232.
- L-Aspartate <=> 4-Phospho-L-aspartate. ATP + L-Aspartate <=> ADP + 4-Phospho-L-aspartate (R00480, EC 2.7.2.4). Catalysed by aspartate kinase: PB2503_12764.
- 4-Phospho-L-aspartate <=> L-Aspartate 4-semialdehyde. L-Aspartate 4-semialdehyde + Orthophosphate + NADP+ <=> 4-Phospho-L-aspartate + NADPH + H+ (R02291, EC 1.2.1.11). Catalysed by aspartate-semialdehyde dehydrogenase: PB2503_03357.
- 3-(Methylthio)propanoyl-CoA <=> 3-(Methylthio)acryloyl-CoA. 3-(Methylthio)propanoyl-CoA + Acceptor <=> 3-(Methylthio)acryloyl-CoA + Reduced acceptor (R11130, EC 1.3.99.41). Catalysed by 3-(methylsulfanyl)propanoyl-CoA dehydrogenase: PB2503_07779, PB2503_08679.
- 2-Methylcitrate <=> (Z)-But-2-ene-1,2,3-tricarboxylate. 2-Methylcitrate <=> (Z)-But-2-ene-1,2,3-tricarboxylate + H2O (R04424, EC 4.2.1.79). Catalysed by 2-methylcitrate dehydratase: PB2503_03107.
- (Z)-But-2-ene-1,2,3-tricarboxylate <=> (2S,3R)-3-Hydroxybutane-1,2,3-tricarboxylate. (2S,3R)-3-Hydroxybutane-1,2,3-tricarboxylate <=> (Z)-But-2-ene-1,2,3-tricarboxylate + H2O (R04425, EC 4.2.1.99). Catalysed by aconitate hydratase A / 2-methylisocitrate dehydratase: PB2503_04032.
- (S)-Malate <=> Glyoxylate. (S)-Malate + CoA <=> Acetyl-CoA + H2O + Glyoxylate (R00472, EC 2.3.3.9). Catalysed by malate synthase: PB2503_10939.
- Pyruvate <=> Acetyl-CoA. Pyruvate + CoA + NAD+ <=> Acetyl-CoA + CO2 + NADH + H+ (R00209, EC 1.2.1.104). Catalysed by pyruvate dehydrogenase E1 component subunit alpha: PB2503_08874; pyruvate dehydrogenase E1 component subunit beta: PB2503_08834; dihydrolipoyl dehydrogenase: PB2503_04767, PB2503_08859, PB2503_08934; pyruvate dehydrogenase E2 component (dihydrolipoyllysine-residue acetyltransferase): PB2503_08849.
- Succinate semialdehyde <=> Succinate. Succinate semialdehyde + NAD+ + H2O <=> Succinate + NADH + H+ (R00713, EC 1.2.1.16). Catalysed by succinate-semialdehyde dehydrogenase / glutarate-semialdehyde dehydrogenase: PB2503_04757, PB2503_12789.
- Succinate semialdehyde <=> Succinate. Succinate semialdehyde + NADP+ + H2O <=> Succinate + NADPH + H+ (R00714, EC 1.2.1.16, 1.2.1.79). Catalysed by succinate-semialdehyde dehydrogenase / glutarate-semialdehyde dehydrogenase: PB2503_04757, PB2503_12789.
- (S)-3-Hydroxybutanoyl-CoA <=> Acetoacetyl-CoA. (S)-3-Hydroxybutanoyl-CoA + NADP+ <=> Acetoacetyl-CoA + NADPH + H+ (R01976, EC 1.1.1.157). Catalysed by 3-hydroxybutyryl-CoA dehydrogenase: PB2503_05247.
- L-Glutamate <=> L-Glutamine. 2 L-Glutamate + NADP+ <=> L-Glutamine + 2-Oxoglutarate + NADPH + H+ (R00114, EC 1.4.1.13). Catalysed by glutamate synthase (NADPH) large chain: PB2503_11474; glutamate synthase (NADPH) small chain: PB2503_11469.
- L-Glutamate <=> 2-Oxoglutarate. L-Glutamate + NAD+ + H2O <=> 2-Oxoglutarate + Ammonia + NADH + H+ (R00243, EC 1.4.1.3). Catalysed by glutamate dehydrogenase (NAD(P)+): PB2503_02922.
- 2-Oxoglutarate <=> Succinyl-CoA. 2-Oxoglutarate + CoA + NAD+ <=> Succinyl-CoA + CO2 + NADH + H+ (R08549, EC 1.2.1.105). Catalysed by 2-oxoglutarate dehydrogenase E1 component: PB2503_10059; dihydrolipoyl dehydrogenase: PB2503_04767, PB2503_08859, PB2503_08934; 2-oxoglutarate dehydrogenase E2 component (dihydrolipoamide succinyltransferase): PB2503_10064.
- 4-Aminobutanoate <=> Succinate semialdehyde. 4-Aminobutanoate + 2-Oxoglutarate <=> Succinate semialdehyde + L-Glutamate (R01648, EC 2.6.1.19). Catalysed by 4-aminobutyrate aminotransferase / (S)-3-amino-2-methylpropionate transaminase / 5-aminovalerate transaminase: PB2503_06917.
- L-Glutamate <=> L-Glutamyl-tRNA(Glu). tRNA(Glu) + L-Glutamate + ATP <=> L-Glutamyl-tRNA(Glu) + Diphosphate + AMP (R05578, EC 6.1.1.17). Catalysed by glutamyl-tRNA synthetase: PB2503_10184, PB2503_12779.
- 5-Aminolevulinate <=> Porphobilinogen. 2 5-Aminolevulinate <=> Porphobilinogen + 2 H2O (R00036, EC 4.2.1.24). Catalysed by porphobilinogen synthase: PB2503_01122.
- Porphobilinogen <=> Hydroxymethylbilane. 4 Porphobilinogen + H2O <=> Hydroxymethylbilane + 4 Ammonia (R00084, EC 2.5.1.61). Catalysed by hydroxymethylbilane synthase: PB2503_03012.
- Hydroxymethylbilane <=> Uroporphyrinogen III. Hydroxymethylbilane <=> Uroporphyrinogen III + H2O (R03165, EC 4.2.1.75). Catalysed by uroporphyrinogen-III synthase: PB2503_03017.
- Uroporphyrinogen III <=> Precorrin 2. 2 S-Adenosyl-L-methionine + Uroporphyrinogen III <=> 2 S-Adenosyl-L-homocysteine + Precorrin 2 (R03194, EC 2.1.1.107). Catalysed by uroporphyrin-III C-methyltransferase / precorrin-2 dehydrogenase / sirohydrochlorin ferrochelatase: PB2503_04962, PB2503_13584.
- Precorrin 2 <=> Sirohydrochlorin. Precorrin 2 + NAD+ <=> Sirohydrochlorin + NADH + H+ (R03947, EC 1.3.1.76). Catalysed by uroporphyrin-III C-methyltransferase / precorrin-2 dehydrogenase / sirohydrochlorin ferrochelatase: PB2503_04962, PB2503_13584.
- Isocitrate <=> Glyoxylate. Isocitrate <=> Succinate + Glyoxylate (R00479, EC 4.1.3.1). Catalysed by isocitrate/methylisocitrate lyase: PB2503_04902.
- 3-Phospho-D-glycerate <=> 3-Phosphonooxypyruvate. 3-Phospho-D-glycerate + NAD+ <=> 3-Phosphonooxypyruvate + NADH + H+ (R01513, EC 1.1.1.95). Catalysed by D-3-phosphoglycerate dehydrogenase / 2-oxoglutarate reductase: PB2503_01827.
- D-Ribose 5-phosphate <=> 5-Phospho-alpha-D-ribose 1-diphosphate. ATP + D-Ribose 5-phosphate <=> AMP + 5-Phospho-alpha-D-ribose 1-diphosphate (R01049, EC 2.7.6.1). Catalysed by ribose-phosphate pyrophosphokinase: PB2503_08694.
- L-Serine <=> O-Acetyl-L-serine. L-Serine + Acetyl-CoA <=> O-Acetyl-L-serine + CoA (R00586, EC 2.3.1.30). Catalysed by serine O-acetyltransferase: PB2503_01772.
- Hydrogen sulfide + O-Acetyl-L-serine <=> Acetate + L-Cysteine. O-Acetyl-L-serine + Hydrogen sulfide <=> L-Cysteine + Acetate (R00897, EC 2.5.1.47). Catalysed by cysteine synthase: PB2503_11849, PB2503_12934.
- L-Serine <=> 5,10-Methylenetetrahydromethanopterin. L-Serine + 5,6,7,8-Tetrahydromethanopterin <=> 5,10-Methylenetetrahydromethanopterin + Glycine + H2O (R09099, EC 2.1.2.1). Catalysed by glycine hydroxymethyltransferase: PB2503_07157.
- 2-Phospho-D-glycerate <=> 3-Phospho-D-glycerate (R01518, EC 5.4.2.11). Catalysed by 2,3-bisphosphoglycerate-dependent phosphoglycerate mutase: PB2503_10844.
- alpha-D-Glucose 6-phosphate <=> beta-D-Fructose 6-phosphate (R02740, EC 5.3.1.9). Catalysed by glucose-6-phosphate isomerase: PB2503_03287.
- 3-Fumarylpyruvate <=> Fumarate + Pyruvate. 3-Fumarylpyruvate + H2O <=> Fumarate + Pyruvate (R01085, EC 3.7.1.20). Catalysed by fumarylpyruvate hydrolase: PB2503_06927.
- 4-Hydroxybenzoate <=> Phenol. 4-Hydroxybenzoate <=> Phenol + CO2 (R01238, EC 4.1.1.61). Catalysed by flavin prenyltransferase: PB2503_11759.
- S-(Hydroxymethyl)glutathione <=> S-Formylglutathione. S-(Hydroxymethyl)glutathione + NAD+ <=> S-Formylglutathione + NADH + H+ (R06983, EC 1.1.1.284). Catalysed by S-(hydroxymethyl)glutathione dehydrogenase / alcohol dehydrogenase: PB2503_03837.
- S-Formylglutathione <=> Formate. S-Formylglutathione + H2O <=> Formate + Glutathione (R00527, EC 3.1.2.12). Catalysed by S-formylglutathione hydrolase: PB2503_03847.
- L-Aspartate 4-semialdehyde <=> (2S,4S)-4-Hydroxy-2,3,4,5-tetrahydrodipicolinate. L-Aspartate 4-semialdehyde + Pyruvate <=> (2S,4S)-4-Hydroxy-2,3,4,5-tetrahydrodipicolinate + H2O (R10147, EC 4.3.3.7). Catalysed by 4-hydroxy-tetrahydrodipicolinate synthase: PB2503_11989.
- 3-Hydroxypimeloyl-CoA <=> 3-Oxopimeloyl-CoA. 3-Hydroxypimeloyl-CoA + NAD+ <=> 3-Oxopimeloyl-CoA + NADH + H+ (R05305, EC 1.1.1.35). Catalysed by 3-hydroxyacyl-CoA dehydrogenase / enoyl-CoA hydratase / 3-hydroxybutyryl-CoA epimerase: PB2503_07067.
- 3-Oxopimeloyl-CoA <=> Glutaryl-CoA. 3-Oxopimeloyl-CoA + CoA <=> Glutaryl-CoA + Acetyl-CoA (R05586, EC 2.3.1.16). Catalysed by acetyl-CoA acyltransferase: PB2503_02042.
- Xanthine <=> Urate. Xanthine + NAD+ + H2O <=> Urate + NADH + H+ (R02103, EC 1.17.1.4). Catalysed by xanthine dehydrogenase small subunit: PB2503_11559; xanthine dehydrogenase large subunit: PB2503_11564.
- 5-Hydroxyisourate <=> 5-Hydroxy-2-oxo-4-ureido-2,5-dihydro-1H-imidazole-5-carboxylate. 5-Hydroxyisourate + H2O <=> 5-Hydroxy-2-oxo-4-ureido-2,5-dihydro-1H-imidazole-5-carboxylate (R06601, EC 3.5.2.17). Catalysed by 5-hydroxyisourate hydrolase: PB2503_11539.
- Ammonia <=> L-Glutamine. ATP + L-Glutamate + Ammonia <=> ADP + Orthophosphate + L-Glutamine (R00253, EC 6.3.1.2). Catalysed by glutamine synthetase: PB2503_02387.
- Allantoate <=> (S)-Ureidoglycine. Allantoate + H2O <=> (S)-Ureidoglycine + Ammonia + CO2 (R02423, EC 3.5.3.9). Catalysed by allantoate deiminase: PB2503_11514.
- Urate <=> 5-Hydroxyisourate. Urate + NADH + H+ + Oxygen <=> 5-Hydroxyisourate + NAD+ + H2O (R09514, EC 1.14.13.113). Catalysed by FAD-dependent urate hydroxylase: PB2503_11534.
- 3'-Phosphoadenylyl sulfate <=> Adenylyl sulfate. 3'-Phosphoadenylyl sulfate + H2O <=> Adenylyl sulfate + Orthophosphate (R00508, EC 3.1.3.7). Catalysed by 3'(2'), 5'-bisphosphate nucleotidase: PB2503_06647.
- O-Succinyl-L-homoserine + Hydrogen sulfide <=> L-Homocysteine + Succinate (R01288, EC 2.5.1.48). Catalysed by cystathionine gamma-synthase: PB2503_07984.
- D-Glucose 1-phosphate <=> UDP-glucose. UTP + D-Glucose 1-phosphate <=> Diphosphate + UDP-glucose (R00289, EC 2.7.7.9). Catalysed by UTP--glucose-1-phosphate uridylyltransferase: PB2503_01797.
- UDP-glucose <=> UDP-glucuronate. UDP-glucose + H2O + 2 NAD+ <=> UDP-glucuronate + 2 NADH + 2 H+ (R00286, EC 1.1.1.22). Catalysed by UDPglucose 6-dehydrogenase: PB2503_09164.
- O-Phospho-L-serine <=> L-Serine. O-Phospho-L-serine + H2O <=> L-Serine + Orthophosphate (R00582, EC 3.1.3.3). Catalysed by phosphoserine phosphatase: PB2503_01832.
- Ethanol <=> Acetaldehyde. Ethanol + NADP+ <=> Acetaldehyde + NADPH + H+ (R00746, EC 1.1.1.2). Catalysed by alcohol dehydrogenase (NADP+): PB2503_10929.
- Ethanol <=> Acetaldehyde. Ethanol + NAD+ <=> Acetaldehyde + NADH + H+ (R00754, EC 1.1.1.1). Catalysed by S-(hydroxymethyl)glutathione dehydrogenase / alcohol dehydrogenase: PB2503_03837.
- D-Fructose 1-phosphate <=> Glycerone phosphate. D-Fructose 1-phosphate <=> Glycerone phosphate + D-Glyceraldehyde (R02568, EC 4.1.2.13). Catalysed by fructose-bisphosphate aldolase, class I: PB2503_02727.
- beta-D-Glucose <=> beta-D-Glucose 6-phosphate. ATP + beta-D-Glucose <=> ADP + beta-D-Glucose 6-phosphate (R01600, EC 2.7.1.2). Catalysed by glucokinase: PB2503_08999.
- alpha-D-Glucose <=> alpha-D-Glucose 6-phosphate. ATP + alpha-D-Glucose <=> ADP + alpha-D-Glucose 6-phosphate (R01786, EC 2.7.1.2). Catalysed by glucokinase: PB2503_08999.
- D-Glucose 1-phosphate <=> alpha-D-Glucose 6-phosphate (R00959, EC 5.4.2.2). Catalysed by phosphomannomutase / phosphoglucomutase: PB2503_01217.
- Cholesterol <=> Cholest-4-en-3-one. Cholesterol + Oxygen <=> Cholest-4-en-3-one + Hydrogen peroxide (R01459, EC 1.1.3.6). Catalysed by cholesterol oxidase: PB2503_01622.
- Pyridoxamine <=> Pyridoxal. Pyridoxamine + H2O + Oxygen <=> Pyridoxal + Ammonia + Hydrogen peroxide (R01710, EC 1.4.3.5). Catalysed by pyridoxamine 5'-phosphate oxidase: PB2503_12139, PB2503_12874.
- Pyridoxine <=> Pyridoxal. Pyridoxine + Oxygen <=> Pyridoxal + Hydrogen peroxide (R01711, EC 1.4.3.5). Catalysed by pyridoxamine 5'-phosphate oxidase: PB2503_12139, PB2503_12874.
- L-Homoserine <=> O-Phospho-L-homoserine. ATP + L-Homoserine <=> ADP + O-Phospho-L-homoserine (R01771, EC 2.7.1.39). Catalysed by homoserine kinase type II: PB2503_02237.
- O-Phospho-L-homoserine <=> L-Threonine. O-Phospho-L-homoserine + H2O <=> L-Threonine + Orthophosphate (R01466, EC 4.2.3.1). Catalysed by threonine synthase: PB2503_06707.
- L-Threonine <=> Glycine. L-Threonine <=> Glycine + Acetaldehyde (R00751, EC 4.1.2.48). Catalysed by threonine aldolase: PB2503_04452.
- L-Homoserine <=> L-Aspartate 4-semialdehyde. L-Homoserine + NAD+ <=> L-Aspartate 4-semialdehyde + NADH + H+ (R01773, EC 1.1.1.3). Catalysed by homoserine dehydrogenase: PB2503_10209.
- L-Homoserine <=> L-Aspartate 4-semialdehyde. L-Homoserine + NADP+ <=> L-Aspartate 4-semialdehyde + NADPH + H+ (R01775, EC 1.1.1.3). Catalysed by homoserine dehydrogenase: PB2503_10209.
- L-Homoserine <=> O-Succinyl-L-homoserine. Succinyl-CoA + L-Homoserine <=> CoA + O-Succinyl-L-homoserine (R01777, EC 2.3.1.46). Catalysed by homoserine O-succinyltransferase/O-acetyltransferase: PB2503_09859.
- LL-2,6-Diaminoheptanedioate <=> meso-2,6-Diaminoheptanedioate (R02735, EC 5.1.1.7). Catalysed by diaminopimelate epimerase: PB2503_04067.
- meso-2,6-Diaminoheptanedioate <=> L-Lysine. meso-2,6-Diaminoheptanedioate <=> L-Lysine + CO2 (R00451, EC 4.1.1.20). Catalysed by diaminopimelate decarboxylase: PB2503_05107.
- 7-Methyl-3-oxo-6-octenoyl-CoA <=> 5-Methylhex-4-enoyl-CoA + Acetyl-CoA. 7-Methyl-3-oxo-6-octenoyl-CoA + CoA <=> 5-Methylhex-4-enoyl-CoA + Acetyl-CoA (R08091, EC 2.3.1.16). Catalysed by acetyl-CoA acyltransferase: PB2503_02042.
- (2E)-5-Methylhexa-2,4-dienoyl-CoA <=> 3-Hydroxy-5-methylhex-4-enoyl-CoA. (2E)-5-Methylhexa-2,4-dienoyl-CoA + H2O <=> 3-Hydroxy-5-methylhex-4-enoyl-CoA (R08093, EC 4.2.1.17). Catalysed by 3-hydroxyacyl-CoA dehydrogenase / enoyl-CoA hydratase / 3-hydroxybutyryl-CoA epimerase: PB2503_07067.
- 3-Hydroxy-5-methylhex-4-enoyl-CoA <=> 5-Methyl-3-oxo-4-hexenoyl-CoA. 3-Hydroxy-5-methylhex-4-enoyl-CoA + NAD+ <=> 5-Methyl-3-oxo-4-hexenoyl-CoA + NADH + H+ (R08094, EC 1.1.1.35). Catalysed by 3-hydroxyacyl-CoA dehydrogenase / enoyl-CoA hydratase / 3-hydroxybutyryl-CoA epimerase: PB2503_07067.
- 5-Methyl-3-oxo-4-hexenoyl-CoA <=> 3-Methylcrotonyl-CoA. 5-Methyl-3-oxo-4-hexenoyl-CoA + CoA <=> 3-Methylcrotonyl-CoA + Acetyl-CoA (R08095, EC 2.3.1.16). Catalysed by acetyl-CoA acyltransferase: PB2503_02042.
- O-Phospho-L-serine <=> 3-Phosphonooxypyruvate. O-Phospho-L-serine + 2-Oxoglutarate <=> 3-Phosphonooxypyruvate + L-Glutamate (R04173, EC 2.6.1.52). Catalysed by phosphoserine aminotransferase: PB2503_01822.
- 2,3,4,5-Tetrahydrodipicolinate <=> (2S,4S)-4-Hydroxy-2,3,4,5-tetrahydrodipicolinate. 2,3,4,5-Tetrahydrodipicolinate + NAD+ + H2O <=> (2S,4S)-4-Hydroxy-2,3,4,5-tetrahydrodipicolinate + NADH + H+ (R04198, EC 1.17.1.8). Catalysed by 4-hydroxy-tetrahydrodipicolinate reductase: PB2503_04152.
- 2,3,4,5-Tetrahydrodipicolinate <=> (2S,4S)-4-Hydroxy-2,3,4,5-tetrahydrodipicolinate. 2,3,4,5-Tetrahydrodipicolinate + NADP+ + H2O <=> (2S,4S)-4-Hydroxy-2,3,4,5-tetrahydrodipicolinate + NADPH + H+ (R04199, EC 1.17.1.8). Catalysed by 4-hydroxy-tetrahydrodipicolinate reductase: PB2503_04152.
- 2,3,4,5-Tetrahydrodipicolinate <=> N-Succinyl-2-L-amino-6-oxoheptanedioate. Succinyl-CoA + 2,3,4,5-Tetrahydrodipicolinate + H2O <=> CoA + N-Succinyl-2-L-amino-6-oxoheptanedioate (R04365, EC 2.3.1.117). Catalysed by 2,3,4,5-tetrahydropyridine-2,6-dicarboxylate N-succinyltransferase: PB2503_03957.
- 1,2-Dichloroethane <=> 2-Chloroethanol. 1,2-Dichloroethane + H2O <=> 2-Chloroethanol + Hydrochloric acid (R05284, EC 3.8.1.5). Catalysed by haloalkane dehalogenase: PB2503_06912.
- trans-1,3-Dichloropropene <=> trans-3-Chloro-2-propene-1-ol. trans-1,3-Dichloropropene + H2O <=> trans-3-Chloro-2-propene-1-ol + Hydrochloric acid (R05367, EC 3.8.1.5). Catalysed by haloalkane dehalogenase: PB2503_06912.
- trans-3-Chloro-2-propene-1-ol <=> trans-3-Chloroallyl aldehyde. trans-3-Chloro-2-propene-1-ol + NAD+ <=> trans-3-Chloroallyl aldehyde + NADH + H+ (R05233, EC 1.1.1.1). Catalysed by S-(hydroxymethyl)glutathione dehydrogenase / alcohol dehydrogenase: PB2503_03837.
- cis-1,3-Dichloropropene <=> cis-3-Chloro-2-propene-1-ol. cis-1,3-Dichloropropene + H2O <=> cis-3-Chloro-2-propene-1-ol + Hydrochloric acid (R05368, EC 3.8.1.5). Catalysed by haloalkane dehalogenase: PB2503_06912.
- cis-3-Chloro-2-propene-1-ol <=> cis-3-Chloroallyl aldehyde. cis-3-Chloro-2-propene-1-ol + NAD+ <=> cis-3-Chloroallyl aldehyde + NADH + H+ (R05234, EC 1.1.1.1). Catalysed by S-(hydroxymethyl)glutathione dehydrogenase / alcohol dehydrogenase: PB2503_03837.
- 1,3,4,6-Tetrachloro-1,4-cyclohexadiene <=> 2,4,5-Trichloro-2,5-cyclohexadiene-1-ol. 1,3,4,6-Tetrachloro-1,4-cyclohexadiene + H2O <=> 2,4,5-Trichloro-2,5-cyclohexadiene-1-ol + Hydrochloric acid (R05369, EC 3.8.1.5). Catalysed by haloalkane dehalogenase: PB2503_06912.
- 2,4,5-Trichloro-2,5-cyclohexadiene-1-ol <=> 2,5-Dichloro-2,5-cyclohexadiene-1,4-diol. 2,4,5-Trichloro-2,5-cyclohexadiene-1-ol + H2O <=> 2,5-Dichloro-2,5-cyclohexadiene-1,4-diol + Hydrochloric acid (R05370, EC 3.8.1.5). Catalysed by haloalkane dehalogenase: PB2503_06912.
- Benzoylacetyl-CoA <=> Benzoyl-CoA. Benzoylacetyl-CoA + CoA <=> Benzoyl-CoA + Acetyl-CoA (R05506, EC 2.3.1.16). Catalysed by acetyl-CoA acyltransferase: PB2503_02042.
- Phenylpropanoate <=> cis-3-(Carboxy-ethyl)-3,5-cyclo-hexadiene-1,2-diol. Phenylpropanoate + Oxygen + NADH + H+ <=> cis-3-(Carboxy-ethyl)-3,5-cyclo-hexadiene-1,2-diol + NAD+ (R06782, EC 1.14.12.19). Catalysed by 3-phenylpropionate/trans-cinnamate dioxygenase ferredoxin reductase component: PB2503_11479.
- N-Cyclohexylformamide <=> Cyclohexyl isocyanide. N-Cyclohexylformamide <=> Cyclohexyl isocyanide + H2O (R05771, EC 4.2.1.103). Catalysed by cyclohexyl-isocyanide hydratase: PB2503_04287.
- 1-Hydroxymethylnaphthalene <=> 1-Naphthaldehyde. 1-Hydroxymethylnaphthalene + NAD+ <=> 1-Naphthaldehyde + NADH + H+ (R06917, EC 1.1.1.1). Catalysed by S-(hydroxymethyl)glutathione dehydrogenase / alcohol dehydrogenase: PB2503_03837.
- (2-Naphthyl)methanol <=> 2-Naphthaldehyde. (2-Naphthyl)methanol + NAD+ <=> 2-Naphthaldehyde + NADH + H+ (R06927, EC 1.1.1.1). Catalysed by S-(hydroxymethyl)glutathione dehydrogenase / alcohol dehydrogenase: PB2503_03837.
- beta-1,2,3,4,5,6-Hexachlorocyclohexane <=> beta-2,3,4,5,6-Pentachlorocyclohexanol. beta-1,2,3,4,5,6-Hexachlorocyclohexane + H2O <=> beta-2,3,4,5,6-Pentachlorocyclohexanol + Hydrochloric acid (R07669, EC 3.8.1.5). Catalysed by haloalkane dehalogenase: PB2503_06912.
- beta-2,3,4,5,6-Pentachlorocyclohexanol <=> beta-2,3,5,6-Tetrachloro-1,4-cyclohexanediol. beta-2,3,4,5,6-Pentachlorocyclohexanol + H2O <=> beta-2,3,5,6-Tetrachloro-1,4-cyclohexanediol + Hydrochloric acid (R07670, EC 3.8.1.5). Catalysed by haloalkane dehalogenase: PB2503_06912.
- Trinitrotoluene <=> 4-Hydroxylamino-2,6-dinitrotoluene. Trinitrotoluene + 2 NADPH + 2 H+ <=> 4-Hydroxylamino-2,6-dinitrotoluene + 2 NADP+ + H2O (R08014, EC 1.-.-.-). Catalysed by N-ethylmaleimide reductase: PB2503_07087.
- Trinitrotoluene <=> 4-Hydroxylamino-2,6-dinitrotoluene. Trinitrotoluene + 2 NADH + 2 H+ <=> 4-Hydroxylamino-2,6-dinitrotoluene + 2 NAD+ + H2O (R08017, EC 1.-.-.-). Catalysed by N-ethylmaleimide reductase: PB2503_07087.
- Trinitrotoluene <=> 2-Hydroxylamino-4,6-dinitrotoluene. Trinitrotoluene + 2 NADH + 2 H+ <=> 2-Hydroxylamino-4,6-dinitrotoluene + 2 NAD+ + H2O (R08042, EC 1.-.-.-). Catalysed by N-ethylmaleimide reductase: PB2503_07087.
- Oxamate <=> Ammonia + Oxalate. Oxamate + H2O <=> Oxalate + Ammonia (R11617, EC 3.5.1.126). Catalysed by oxamate amidohydrolase: PB2503_11509.
- 3,24-Dioxocholest-4-en-26-oyl-CoA <=> 3-Oxochol-4-en-24-oyl-CoA. 3,24-Dioxocholest-4-en-26-oyl-CoA + CoA <=> 3-Oxochol-4-en-24-oyl-CoA + Propanoyl-CoA (R13467, EC 2.3.1.16). Catalysed by acetyl-CoA acyltransferase: PB2503_02042.
- 3,22-Dioxochol-4-en-24-oyl-CoA <=> 3-Oxopregnene-20-carboxyl-CoA. 3,22-Dioxochol-4-en-24-oyl-CoA + CoA <=> 3-Oxopregnene-20-carboxyl-CoA + Acetyl-CoA (R13471, EC 2.3.1.16). Catalysed by acetyl-CoA acyltransferase: PB2503_02042.
- 3-[(3aS,4S,5R,7aS)-5-Hydroxy-7a-methyl-1-oxooctahydro-1H-inden-4-yl]-3-oxopropanoyl-CoA <=> (3aS,4S,5R,7aS)-5-Hydroxy-7a-methyl-1-oxooctahydro-1H-indene-4-carboxyl-CoA + Acetyl-CoA. 3-[(3aS,4S,5R,7aS)-5-Hydroxy-7a-methyl-1-oxooctahydro-1H-inden-4-yl]-3-oxopropanoyl-CoA + CoA <=> (3aS,4S,5R,7aS)-5-Hydroxy-7a-methyl-1-oxooctahydro-1H-indene-4-carboxyl-CoA + Acetyl-CoA (R13479, EC 2.3.1.16). Catalysed by acetyl-CoA acyltransferase: PB2503_02042.
- 9-Carboxy-6-methyl-3,7-dioxononanoyl-CoA <=> 7-Carboxy-4-methyl-5-oxoheptanoyl-CoA. 9-Carboxy-6-methyl-3,7-dioxononanoyl-CoA + CoA <=> 7-Carboxy-4-methyl-5-oxoheptanoyl-CoA + Acetyl-CoA (R13483, EC 2.3.1.16). Catalysed by acetyl-CoA acyltransferase: PB2503_02042.

## Other genes on the map
- PB2503_03102: hypothetical protein [K03417; EC 4.1.3.30]

## Modules complete in this genome
- Pentose phosphate pathway, non-oxidative phase, fructose-6P => ribose-5P (M00007)
- Assimilatory nitrate reduction, nitrate => ammonia (M00531)
- CAM (Crassulacean acid metabolism), light (M00169)
